One carbon pool by folate in an organism or community that the file does not name
Subsystem of 1496.6004.PATRIC.KEGGprot.bhi (csbl/cdifficile_diet_interactions), a genome-scale metabolic model of an organism or community that the file does not name. It holds 15 reactions and 9 genes.
The model file names no subsystems; reactions are grouped by the subsystem or pathway that their identifiers have in BiGG, VMH, KEGG or MetaCyc, so a group may be only a fragment of its pathway.
Gene identifiers with a prefix, such as cdc:CD196_3246, appear to be sequence matches in KEGG and can belong to other species.

- 5-Formyltetrahydrofolate + ATP → 5-10-Methenyltetrahydrofolate + ADP + Phosphate in the cytosol. 5-Formyltetrahydrofolate Cyclo-Ligase (EC 6.3.3.2), encoded by cdc:CD196_3246.
- 5-Formiminotetrahydrofolate + 2 H+ ⇌ NH3 + 5-10-Methenyltetrahydrofolate in the cytosol. 5-Formiminotetrahydrofolate ammonia-lyase (cyclizing) (EC 4.3.1.4), encoded by bbau:AEM51_01765.
- H+ + 10-Formyltetrahydrofolate ⇌ H2O + 5-10-Methenyltetrahydrofolate in the cytosol. Methenyltetrahydrofolate Cyclohydrolase (EC 3.5.4.9), encoded by pdc:CDIF630_00836.
- NADPH + 5-10-Methenyltetrahydrofolate ⇌ NADP + 5-10-Methylenetetrahydrofolate in the cytosol. Methylenetetrahydrofolate Dehydrogenase (Nadp+) (EC 1.5.1.5), encoded by pdc:CDIF630_00836.
- NADH + H+ + 5-10-Methylenetetrahydrofolate ⇌ NAD + 5-Methyltetrahydrofolate in the cytosol. 5-Methyltetrahydrofolate:Nad+ Oxidoreductase (EC 1.5.1.20), encoded by tid:Thein_1161 or pdc:CDIF630_00838.
- NADPH + H+ + 5-10-Methylenetetrahydrofolate ⇌ NADP + 5-Methyltetrahydrofolate in the cytosol. 5,10-methylenetetrahydrofolate reductase (FADH)-(NADP) (EC 1.5.1.20), encoded by tid:Thein_1161 or pdc:CDIF630_00838.
- H+ + 5-Formyltetrahydrofolate → H2O + 5-10-Methenyltetrahydrofolate in the cytosol. RXN-6321 (EC 2.1.2.10), encoded by dsl:Dacsa_3563.
- L-Glutamate + 5-Formyltetrahydrofolate → N-Formyl-L-glutamate + H+ + Tetrahydrofolate in the cytosol. 5-Formyltetrahydrofolate:L-glutamate N-formiminotransferase (EC 2.1.2.5), encoded by bbau:AEM51_01765.
- Folate + 2 NADPH + 2 H+ ⇌ Tetrahydrofolate + 2 NADP in the cytosol. 5,6,7,8-Tetrahydrofolate:Nadp+ Oxidoreductase (EC 1.5.1.3), encoded by magq:MGMAQ_1565 or dat:HRM2_08780.
- NADP + Tetrahydrofolate ⇌ NADPH + H+ + Dihydrofolate in the cytosol. 5,6,7,8-tetrahydrofolate:NADP+ oxidoreductase (EC 1.5.1.3), encoded by magq:MGMAQ_1565 or dat:HRM2_08780.
- Dihydrofolate + NAD ⇌ NADH + H+ + Folate in the cytosol. Dihydrofolate:NAD+ oxidoreductase (EC 1.5.1.3), encoded by magq:MGMAQ_1565 or dat:HRM2_08780.
- 2 NAD + Tetrahydrofolate ⇌ 2 NADH + 2 H+ + Folate in the cytosol. 5,6,7,8-Tetrahydrofolate:NAD+ oxidoreductase (EC 1.5.1.3), encoded by magq:MGMAQ_1565 or dat:HRM2_08780.
- NADP + Dihydrofolate ⇌ NADPH + H+ + Folate in the cytosol. Dihydrofolate:NADP+ oxidoreductase (EC 1.5.1.3), encoded by magq:MGMAQ_1565 or dat:HRM2_08780.
- NADH + H+ + Dihydrofolate ⇌ NAD + Tetrahydrofolate in the cytosol. 5,6,7,8-Tetrahydrofolate:NAD+ oxidoreductase (EC 1.5.1.3), encoded by magq:MGMAQ_1565 or dat:HRM2_08780.
- ATP + Formate + Tetrahydrofolate ⇌ ADP + Phosphate + 10-Formyltetrahydrofolate in the cytosol. Formate--Tetrahydrofolate Ligase (EC 6.3.4.3), encoded by cdf:CD630_07180.